1653434.9 (emmamglass/ProbioticsAndWomensHealth): Phenylalanine, tyrosine and tryptophan biosynthesis
Organism: Sellimonas intestinalis
23 reactions and 23 genes.
The model file names no subsystems; reactions are grouped by the subsystem or pathway that their identifiers have in BiGG, VMH, KEGG or MetaCyc, so a group may be only a fragment of its pathway.
Identifiers like rgn:RGna_17095 are KEGG genes, often of other species, which seem to stand in for this genome's matching genes.

- H2O + Phosphoenolpyruvate + D-Erythrose4-phosphate → DAHP + Phosphate in the cytosol. Dahpsyn-Rxn.N (EC 2.5.1.54, 4.1.2.15), encoded by rgn:RGna_17095 or rgn:RGna_02135.
- DAHP → Phosphate + 5-Dehydroquinate in the cytosol. 3-Dehydroquinate-Synthase-Rxn.D (EC 4.2.3.4), encoded by csci:HDCHBGLK_00929.
- 5-Dehydroquinate ⇌ 3-Dehydroshikimate + H2O in the cytosol. 3-DEHYDROQUINATE-DEHYDRATASE-RXN (EC 4.2.1.10), encoded by capr:EQM14_03705.
- NAD + Shikimate ⇌ NADH + H+ + 3-Dehydroshikimate in the cytosol. shikimate:NAD+ 3-oxidoreductase (EC 1.1.1.-, 1.1.1.282), encoded by ebm:SG0102_23460.
- NADP + Shikimate ⇌ NADPH + H+ + 3-Dehydroshikimate in the cytosol. Shikimate 5-Dehydrogenase (EC 1.1.1.25, 1.1.1.282), encoded by ebm:SG0102_23460.
- Quinate + NADP ⇌ NADPH + H+ + 5-Dehydroquinate in the cytosol. L-quinate:NADP+ 3-oxidoreductase (EC 1.1.1.282), encoded by ebm:SG0102_23460.
- Quinate + NAD ⇌ 5-Dehydroquinate + NADH + H+ in the cytosol. L-Quinate:Nad+ 3-Oxidoreductase (EC 1.1.1.24, 1.1.1.282), encoded by ebm:SG0102_23460.
- Pretyrosine + Oxaloacetate ⇌ L-Aspartate + Prephenate in the cytosol. L-arogenate:2-oxoglutarate aminotransferase (EC 2.6.1.57, 2.6.1.78), encoded by mdv:C5Q96_00430.
- Prephenate + NAD → p-hydroxyphenylpyruvate + NADH + CO2 in the cytosol. Prephenate Dehydrogenase (EC 1.3.1.12), encoded by csci:HDCHBGLK_00077.
- H+ + Prephenate → H2O + CO2 + Phenylpyruvate in the cytosol. Prephenate Dehydratase (EC 4.2.1.51, 4.2.1.91), encoded by rgn:RGna_02175.
- Shikimate + ATP ⇌ 3-phosphoshikimate + ADP + H+ in the cytosol. ATP:shikimate 3-phosphotransferase (EC 2.7.1.71), encoded by rto:RTO_30280 or bprl:CL2_11900.
- Phosphoenolpyruvate + 3-phosphoshikimate → Phosphate + 5-O--1-Carboxyvinyl-3-phosphoshikimate in the cytosol. 3-Phosphoshikimate 1-Carboxyvinyltransferase (EC 2.5.1.19), encoded by rto:RTO_04720.
- 5-O--1-Carboxyvinyl-3-phosphoshikimate → Phosphate + Chorismate in the cytosol. Chorismate Synthase (EC 4.2.3.5), encoded by rgn:RGna_01390.
- Chorismate → Prephenate in the cytosol. Chorismate Mutase (EC 5.4.99.5), encoded by jar:G7057_06415 or csh:Closa_0616 or rgn:RGna_02175.
- L-Glutamine + Chorismate → Anthranilate + Pyruvate + L-Glutamate + H+ in the cytosol. ANS (EC 4.1.3.27), encoded by ibu:IB211_01770 or bba:Bd0234.
- Anthranilate + PRPP → PPi + H+ + N-5-phosphoribosyl-anthranilate in the cytosol. ANPRT (EC 2.4.2.18), encoded by blab:EYS05_02160 or daa:AKL17_1428.
- N-5-phosphoribosyl-anthranilate ⇌ 1-(2-carboxyphenylamino)-1-deoxyribulose 5-phosphate in the cytosol. Pra Isomerase (EC 5.3.1.24), encoded by blab:EYS05_02150.
- H+ + 1-(2-carboxyphenylamino)-1-deoxyribulose 5-phosphate → Indoleglycerol phosphate + H2O + CO2 in the cytosol. 1-(2-Carboxyphenylamino)-1-deoxy-D-ribulose-5-phosphate (EC 4.1.1.48), encoded by blab:EYS05_02155.
- Indoleglycerol phosphate ⇌ indol + Glyceraldehyde3-phosphate in the cytosol. (1S,2R)-1-C-(Indol-3-Yl)Glycerol 3-Phosphate D-Glyceraldehyde-3-Phosphate-Lyase (EC 4.1.2.8, 4.2.1.20), encoded by blab:EYS05_02140 or bprs:CK3_08570.
- L-Serine + indol → L-Tryptophan + H2O in the cytosol. L-Serine hydro-lyase (adding indoleglycerol-phosphate) (EC 4.2.1.122, 4.2.1.20), encoded by blab:EYS05_02140 or bprs:CK3_08570.
- NH3 + Chorismate → H2O + Pyruvate + H+ + Anthranilate in the cytosol. Chorismate Pyruvate-Lyase (Amino-Accepting; Anthranilate-Forming) (EC 4.1.3.27), encoded by ibu:IB211_01770 or bba:Bd0234.
- H+ + Pretyrosine → H2O + CO2 + L-Phenylalanine in the cytosol. L-Arogenate hydro-lyase (decarboxylating) (EC 4.2.1.51, 4.2.1.91), encoded by rgn:RGna_02175.
- 2-Amino-3,7-dideoxy-D-threo-hept-6-ulosonic acid + H2O + NAD → NADH + NH3 + H+ + 5-Dehydroquinate in the cytosol. 2-amino-3,7-dideoxy-D-threo-hept-6-ulosonate dehydrogenase (cyclyzing) (EC 1.4.1.-, 1.4.1.24), encoded by mif:Metin_0931.

Genes: csci:HDCHBGLK_00077, blab:EYS05_02150, blab:EYS05_02155, capr:EQM14_03705, rgn:RGna_17095, rgn:RGna_02135, mdv:C5Q96_00430, jar:G7057_06415, csh:Closa_0616, rgn:RGna_02175, rto:RTO_30280, bprl:CL2_11900, ibu:IB211_01770, bba:Bd0234, rgn:RGna_01390, csci:HDCHBGLK_00929, ebm:SG0102_23460, rto:RTO_04720, blab:EYS05_02140, bprs:CK3_08570, mif:Metin_0931, blab:EYS05_02160, daa:AKL17_1428